A KEGG organism pathway
Organism: Aureimonas altamirensis (Prokaryotes > Bacteria > Alphaproteobacteria > Aureimonas)
Derived from the reference map by orthology, which does not show that the pathway is active here.
Only part of this genome's gene assignments is listed here.

Reaction sequence 1
Step 1: Pantothenate => D-4'-Phosphopantothenate. ATP + Pantothenate <=> ADP + D-4'-Phosphopantothenate (R03018, EC 2.7.1.33). Catalysed by type I pantothenate kinase: coaA (LUX29_02375).
Step 2: D-4'-Phosphopantothenate => (R)-4'-Phosphopantothenoyl-L-cysteine. CTP + D-4'-Phosphopantothenate + L-Cysteine <=> CMP + Diphosphate + (R)-4'-Phosphopantothenoyl-L-cysteine (R04231, EC 6.3.2.5). Catalysed by phosphopantothenoylcysteine decarboxylase / phosphopantothenate---cysteine ligase: coaBC (LUX29_22165).
Step 3: (R)-4'-Phosphopantothenoyl-L-cysteine => Pantetheine 4'-phosphate. (R)-4'-Phosphopantothenoyl-L-cysteine <=> Pantetheine 4'-phosphate + CO2 (R03269, EC 4.1.1.36). Catalysed by phosphopantothenoylcysteine decarboxylase / phosphopantothenate---cysteine ligase: coaBC.
Step 4: Pantetheine 4'-phosphate => Dephospho-CoA. ATP + Pantetheine 4'-phosphate <=> Diphosphate + Dephospho-CoA (R03035, EC 2.7.7.3). Catalysed by pantetheine-phosphate adenylyltransferase: coaD (LUX29_12055).
Step 5: Dephospho-CoA => CoA. ATP + Dephospho-CoA <=> ADP + CoA (R00130, EC 2.7.1.24). Catalysed by dephospho-CoA kinase: coaE (LUX29_02725).

Reaction sequence 2
Step 1: Octanoyl-[acp] => [Lipoyl-carrier protein E2]-N6-octanoyl-L-lysine. Octanoyl-[acp] + Lipoyl-carrier protein E2 <=> [Lipoyl-carrier protein E2]-N6-octanoyl-L-lysine + Acyl-carrier protein (R12427, EC 2.3.1.181). Catalysed by lipoyl(octanoyl) transferase: lipB (LUX29_16655).
Step 2: [Lipoyl-carrier protein E2]-N6-octanoyl-L-lysine => Enzyme N6-(dihydrolipoyl)lysine. [Lipoyl-carrier protein E2]-N6-octanoyl-L-lysine + [Fe-S] cluster scaffold protein carrying a [4Fe-4S]2+ cluster + 2 S-Adenosyl-L-methionine + 2 Reduced [2Fe-2S] ferredoxin + 8 H+ <=> Enzyme N6-(dihydrolipoyl)lysine + [Fe-S] cluster scaffold protein + 2 Hydrogen sulfide + 4 Fe2+ + 2 L-Methionine + 2 5'-Deoxyadenosine + 2 Oxidized [2Fe-2S] ferredoxin (R12423, EC 2.8.1.8). Catalysed by lipoyl synthase: lipA (LUX29_14855).
Step 3: From the substrate of step 1: Octanoyl-[acp] => [Glycine cleavage system H]-N6-octanoyl-L-lysine. Octanoyl-[acp] + Glycine cleavage system H <=> [Glycine cleavage system H]-N6-octanoyl-L-lysine + Acyl-carrier protein (R12428, EC 2.3.1.181). Catalysed by lipoyl(octanoyl) transferase: lipB.
Step 4: [Glycine cleavage system H]-N6-octanoyl-L-lysine => Dihydrolipoylprotein. [Glycine cleavage system H]-N6-octanoyl-L-lysine + [Fe-S] cluster scaffold protein carrying a [4Fe-4S]2+ cluster + 2 S-Adenosyl-L-methionine + 2 Reduced [2Fe-2S] ferredoxin + 8 H+ <=> Dihydrolipoylprotein + [Fe-S] cluster scaffold protein + 2 Hydrogen sulfide + 4 Fe2+ + 2 L-Methionine + 2 5'-Deoxyadenosine + 2 Oxidized [2Fe-2S] ferredoxin (R12424, EC 2.8.1.8). Catalysed by lipoyl synthase: lipA.

Reaction sequence 3 (genes listed for only part of it)
Step 1: IMP => N6-(1,2-Dicarboxyethyl)-AMP. GTP + IMP + L-Aspartate <=> GDP + Orthophosphate + N6-(1,2-Dicarboxyethyl)-AMP (R01135, EC 6.3.4.4). Catalysed by adenylosuccinate synthase: LUX29_18580.
Step 2: N6-(1,2-Dicarboxyethyl)-AMP => AMP. N6-(1,2-Dicarboxyethyl)-AMP <=> Fumarate + AMP (R01083, EC 4.3.2.2). Catalysed by adenylosuccinate lyase: purB (LUX29_17290).
Step 3: AMP => ADP. Reaction R00127 or R00333.
Step 4: ADP => ATP. ATP + NDP <=> ADP + Nucleoside triphosphate (R00331, EC 2.7.4.6). Catalysed by nucleoside-diphosphate kinase: ndk (LUX29_15435).

Reaction sequence 4 (genes listed for only part of it)
Step 1: Cob(II)yrinate a,c diamide => Adenosyl cobyrinate a,c diamide. 2 ATP + 2 Cob(II)yrinate a,c diamide + [Reduced NADPH---hemoprotein reductase] <=> 2 Triphosphate + 2 Adenosyl cobyrinate a,c diamide + [Oxidized NADPH---hemoprotein reductase] (R12184, EC 2.5.1.17). Catalysed by cob(I)alamin adenosyltransferase: cobO (LUX29_21855).
Step 2: Adenosyl cobyrinate a,c diamide => Adenosyl cobyrinate hexaamide. Reaction R05225.
Step 3: Adenosyl cobyrinate hexaamide => Adenosyl cobinamide. ATP + Adenosyl cobyrinate hexaamide + (R)-1-Aminopropan-2-ol <=> ADP + Orthophosphate + Adenosyl cobinamide (R07302, EC 6.3.1.10). Catalysed by cobalamin biosynthesis protein CobC: cobD (LUX29_21770); adenosylcobinamide-phosphate synthase: cbiB (LUX29_21765).
Step 4: Adenosyl cobinamide => Adenosyl cobinamide phosphate. Adenosyl cobinamide + ATP <=> Adenosyl cobinamide phosphate + ADP (R05221, EC 2.7.1.156). Catalysed by adenosylcobinamide kinase / adenosylcobinamide-phosphate guanylyltransferase: cobU (LUX29_21840). Alternatively: Adenosyl cobinamide + GTP <=> Adenosyl cobinamide phosphate + GDP (R06558, EC 2.7.1.156). Catalysed by adenosylcobinamide kinase / adenosylcobinamide-phosphate guanylyltransferase: cobU.
Alternative to steps 3-4: Adenosyl cobyrinate hexaamide => Adenosyl cobinamide phosphate. Adenosyl cobyrinate hexaamide + D-1-Aminopropan-2-ol O-phosphate + ATP <=> Adenosyl cobinamide phosphate + ADP + Orthophosphate (R06529, EC 6.3.1.10). Catalysed by cobalamin biosynthesis protein CobC: cobD; adenosylcobinamide-phosphate synthase: cbiB.
Step 5: Adenosyl cobinamide phosphate => Adenosine-GDP-cobinamide. Adenosyl cobinamide phosphate + GTP <=> Adenosine-GDP-cobinamide + Diphosphate (R05222, EC 2.7.7.62). Catalysed by adenosylcobinamide kinase / adenosylcobinamide-phosphate guanylyltransferase: cobU.
Step 6: New starting compound: Dimethylbenzimidazole => N1-(5-Phospho-alpha-D-ribosyl)-5,6-dimethylbenzimidazole. Nicotinate D-ribonucleotide + Dimethylbenzimidazole <=> Nicotinate + N1-(5-Phospho-alpha-D-ribosyl)-5,6-dimethylbenzimidazole + H+ (R04148, EC 2.4.2.21). Catalysed by nicotinate-nucleotide--dimethylbenzimidazole phosphoribosyltransferase: cobT (LUX29_21755).
Step 7: N1-(5-Phospho-alpha-D-ribosyl)-5,6-dimethylbenzimidazole => alpha-Ribazole. Reaction R04594.
Step 8: Adenosine-GDP-cobinamide + alpha-Ribazole => Cobamide coenzyme. Cobamide coenzyme + GMP <=> Adenosine-GDP-cobinamide + alpha-Ribazole (R05223, EC 2.7.8.26). Catalysed by adenosylcobinamide-GDP ribazoletransferase: cobS (LUX29_21760).

Reaction sequence 5 (genes listed for only part of it)
Step 1: Uroporphyrinogen III => Precorrin 2. 2 S-Adenosyl-L-methionine + Uroporphyrinogen III <=> 2 S-Adenosyl-L-homocysteine + Precorrin 2 (R03194, EC 2.1.1.107). Catalysed by uroporphyrin-III C-methyltransferase / precorrin-2 dehydrogenase / sirohydrochlorin ferrochelatase: cysG (LUX29_16590).
Step 2: Precorrin 2 => Precorrin 3A. S-Adenosyl-L-methionine + Precorrin 2 <=> S-Adenosyl-L-homocysteine + Precorrin 3A + H+ (R03948, EC 2.1.1.130). Catalysed by precorrin-2/cobalt-factor-2 C20-methyltransferase: cobI (LUX29_21795).
Step 3: Precorrin 3A => Precorrin 3B. Reaction R05217.
Step 4: Precorrin 3B => Precorrin 4. S-Adenosyl-L-methionine + Precorrin 3B <=> S-Adenosyl-L-homocysteine + Precorrin 4 (R05180, EC 2.1.1.131). Catalysed by cobalt-precorrin 5A hydrolase / cobalt-factor III methyltransferase / precorrin-3B C17-methyltransferase: cobJ (LUX29_21790).
Step 5: Precorrin 4 => Precorrin 5. S-Adenosyl-L-methionine + Precorrin 4 <=> S-Adenosyl-L-homocysteine + Precorrin 5 (R05181, EC 2.1.1.133). Catalysed by precorrin-4/cobalt-precorrin-4 C11-methyltransferase: cobM (LUX29_21785).
Step 6: Precorrin 5 => Precorrin 6X. Precorrin 6X + Acetate + S-Adenosyl-L-homocysteine <=> Precorrin 5 + S-Adenosyl-L-methionine + H2O (R05219, EC 2.1.1.152). Catalysed by precorrin-6A synthase: cobF (LUX29_02440).
Step 7: Precorrin 6X => Precorrin 6Y. Reaction R05150.
Step 8: Precorrin 6Y => Precorrin 8X. 2 S-Adenosyl-L-methionine + Precorrin 6Y <=> 2 S-Adenosyl-L-homocysteine + Precorrin 8X + CO2 (R05149, EC 2.1.1.132). Catalysed by precorrin-6B C5,15-methyltransferase / cobalt-precorrin-6B C5,C15-methyltransferase: cbiE (LUX29_21800).
Step 9: Precorrin 8X => Hydrogenobyrinate. Reaction R05177.
Step 10: Hydrogenobyrinate => Hydrogenobyrinate a,c diamide. Hydrogenobyrinate + 2 L-Glutamine + 2 ATP + 2 H2O <=> Hydrogenobyrinate a,c diamide + 2 Orthophosphate + 2 L-Glutamate + 2 ADP (R05224, EC 6.3.5.9). Catalysed by cobyrinic acid a,c-diamide synthase: LUX29_21775.
Step 11: Hydrogenobyrinate a,c diamide => Cob(II)yrinate a,c diamide. Hydrogenobyrinate a,c diamide + Cobalt ion + ATP + H2O <=> Cob(II)yrinate a,c diamide + Orthophosphate + ADP + H+ (R05227, EC 6.6.1.2). Catalysed by cobaltochelatase CobN: cobN (LUX29_21850); cobaltochelatase CobS: cobS (LUX29_04840); cobaltochelatase CobT: cobT (LUX29_04835).

Reaction sequence 6 (genes listed for only part of it)
Step 1: L-Glutamate => L-Glutamyl-tRNA(Glu). tRNA(Glu) + L-Glutamate + ATP <=> L-Glutamyl-tRNA(Glu) + Diphosphate + AMP (R05578, EC 6.1.1.17). Catalysed by glutamyl-tRNA synthetase: gltX (LUX29_15870).
Step 2: L-Glutamyl-tRNA(Glu) => (S)-4-Amino-5-oxopentanoate. Reaction R04109.
Step 3: (S)-4-Amino-5-oxopentanoate => 5-Aminolevulinate. Reaction R02272.
Step 4: 5-Aminolevulinate => Porphobilinogen. 2 5-Aminolevulinate <=> Porphobilinogen + 2 H2O (R00036, EC 4.2.1.24). Catalysed by porphobilinogen synthase: hemB (LUX29_11660).
Step 5: Porphobilinogen => Hydroxymethylbilane. 4 Porphobilinogen + H2O <=> Hydroxymethylbilane + 4 Ammonia (R00084, EC 2.5.1.61). Catalysed by hydroxymethylbilane synthase: hemC (LUX29_05060).
Step 6: Hydroxymethylbilane => Uroporphyrinogen III. Reaction R03165.
Step 7: Uroporphyrinogen III => Coproporphyrinogen III. Uroporphyrinogen III <=> Coproporphyrinogen III + 4 CO2 (R03197, EC 4.1.1.37). Catalysed by uroporphyrinogen decarboxylase: hemE (LUX29_02705).
Step 8: Coproporphyrinogen III => Protoporphyrinogen IX. Coproporphyrinogen III + Oxygen <=> Protoporphyrinogen IX + 2 CO2 + 2 H2O (R03220, EC 1.3.3.3). Catalysed by coproporphyrinogen III oxidase: hemF (LUX29_04965). Alternatively: Coproporphyrinogen III + 2 S-Adenosyl-L-methionine <=> Protoporphyrinogen IX + 2 CO2 + 2 L-Methionine + 2 5'-Deoxyadenosine (R06895, EC 1.3.98.3). Catalysed by oxygen-independent coproporphyrinogen III oxidase: hemN (LUX29_22230).
Step 9: Protoporphyrinogen IX => Protoporphyrin. Reaction R03222 or R09489 or R12605.
Step 10: Protoporphyrin => Heme. Protoporphyrin + Fe2+ <=> Heme + 2 H+ (R00310, EC 4.98.1.1). Catalysed by protoporphyrin/coproporphyrin ferrochelatase: hemH (LUX29_11090).

Reaction sequence 7 (genes listed for only part of it)
Step 1: Malonyl-[acyl-carrier protein] => Malonyl-[acp] methyl ester. Reaction R09543.
Step 2: Malonyl-[acp] methyl ester => 3-Ketoglutaryl-[acp] methyl ester. Malonyl-[acp] methyl ester + Malonyl-[acyl-carrier protein] <=> 3-Ketoglutaryl-[acp] methyl ester + CO2 + Acyl-carrier protein (R10115, EC 2.3.1.41). Catalysed by 3-oxoacyl-[acyl-carrier-protein] synthase I: fabB (LUX29_00050).
Step 3: 3-Ketoglutaryl-[acp] methyl ester => 3-Hydroxyglutaryl-[acp] methyl ester. Reaction R10116.
Step 4: 3-Hydroxyglutaryl-[acp] methyl ester => Enoylglutaryl-[acp] methyl ester. 3-Hydroxyglutaryl-[acp] methyl ester <=> Enoylglutaryl-[acp] methyl ester + H2O (R10117, EC 4.2.1.59). Catalysed by 3-hydroxyacyl-[acyl-carrier-protein] dehydratase: fabZ (LUX29_14980).
Step 5: Enoylglutaryl-[acp] methyl ester => Glutaryl-[acp] methyl ester. Enoylglutaryl-[acp] methyl ester + NADPH + H+ <=> Glutaryl-[acp] methyl ester + NADP+ (R10118, EC 1.3.1.10). Catalysed by enoyl-[acyl-carrier protein] reductase I: fabI (LUX29_00055), fabI (LUX29_09300).
Step 6: Glutaryl-[acp] methyl ester => 3-Ketopimeloyl-[acp] methyl ester. Glutaryl-[acp] methyl ester + Malonyl-[acyl-carrier protein] <=> 3-Ketopimeloyl-[acp] methyl ester + CO2 + Acyl-carrier protein (R10119, EC 2.3.1.41). Catalysed by 3-oxoacyl-[acyl-carrier-protein] synthase I: fabB.
Step 7: 3-Ketopimeloyl-[acp] methyl ester => 3-Hydroxypimeloyl-[acp] methyl ester. Reaction R10120.
Step 8: 3-Hydroxypimeloyl-[acp] methyl ester => Enoylpimeloyl-[acp] methyl ester. 3-Hydroxypimeloyl-[acp] methyl ester <=> Enoylpimeloyl-[acp] methyl ester + H2O (R10121, EC 4.2.1.59). Catalysed by 3-hydroxyacyl-[acyl-carrier-protein] dehydratase: fabZ.
Step 9: Enoylpimeloyl-[acp] methyl ester => Pimeloyl-[acyl-carrier protein] methyl ester. Enoylpimeloyl-[acp] methyl ester + NADPH + H+ <=> Pimeloyl-[acyl-carrier protein] methyl ester + NADP+ (R10122, EC 1.3.1.10). Catalysed by enoyl-[acyl-carrier protein] reductase I: fabI.
Step 10: Pimeloyl-[acyl-carrier protein] methyl ester => Pimeloyl-[acyl-carrier protein]. Reaction R09725.

Reaction sequence 8 (genes listed for only part of it)
Step 1: L-Glutamyl-tRNA(Glu) => (S)-4-Amino-5-oxopentanoate. Reaction R04109.
Step 2: (S)-4-Amino-5-oxopentanoate => 5-Aminolevulinate. Reaction R02272.
Step 3: 5-Aminolevulinate => Porphobilinogen. Reaction R00036 (hemB), as in step 4 of reaction sequence 6.
Step 4: Porphobilinogen => Hydroxymethylbilane. Reaction R00084 (hemC), as in step 5 of reaction sequence 6.
Step 5: Hydroxymethylbilane => Uroporphyrinogen III. Reaction R03165.
Step 6: Uroporphyrinogen III => Precorrin 2. Reaction R03194 (cysG), as in step 1 of reaction sequence 5.
Step 7: Precorrin 2 => Sirohydrochlorin. Precorrin 2 + NAD+ <=> Sirohydrochlorin + NADH + H+ (R03947, EC 1.3.1.76). Catalysed by uroporphyrin-III C-methyltransferase / precorrin-2 dehydrogenase / sirohydrochlorin ferrochelatase: cysG.
Step 8: Sirohydrochlorin => Siroheme. Siroheme + 2 H+ <=> Fe2+ + Sirohydrochlorin (R02864, EC 4.99.1.4). Catalysed by uroporphyrin-III C-methyltransferase / precorrin-2 dehydrogenase / sirohydrochlorin ferrochelatase: cysG.

Reaction sequence 9 (genes listed for only part of it)
Step 1: UMP <=> UDP. ATP + UMP <=> ADP + UDP (R00158, EC 2.7.4.22). Catalysed by uridylate kinase: pyrH (LUX29_15015).
Step 2: UDP <=> UTP. ATP + UDP <=> ADP + UTP (R00156, EC 2.7.4.6). Catalysed by nucleoside-diphosphate kinase: ndk.
Step 3: UTP => CTP. Reaction R00571 or R00573.
Step 4: CTP <=> CDP. ATP + CDP <=> ADP + CTP (R00570, EC 2.7.4.6). Catalysed by nucleoside-diphosphate kinase: ndk.

Reaction sequence 10 (genes listed for only part of it)
Step 1: Tetrahydrofolate => 5,10-Methylenetetrahydrofolate. 5,10-Methylenetetrahydrofolate + Glycine + H2O <=> Tetrahydrofolate + L-Serine (R00945, EC 2.1.2.1). Catalysed by glycine hydroxymethyltransferase: LUX29_11680.
Step 2: 5,10-Methylenetetrahydrofolate <=> 5,10-Methenyltetrahydrofolate. 5,10-Methylenetetrahydrofolate + NADP+ <=> 5,10-Methenyltetrahydrofolate + NADPH (R01220, EC 1.5.1.5). Catalysed by methylenetetrahydrofolate dehydrogenase (NADP+) / methenyltetrahydrofolate cyclohydrolase: folD (LUX29_19555).
Step 3: 5,10-Methenyltetrahydrofolate <=> 10-Formyltetrahydrofolate. 5,10-Methenyltetrahydrofolate + H2O <=> 10-Formyltetrahydrofolate + H+ (R01655, EC 3.5.4.9). Catalysed by methylenetetrahydrofolate dehydrogenase (NADP+) / methenyltetrahydrofolate cyclohydrolase: folD.
Step 4: 10-Formyltetrahydrofolate => Tetrahydrofolate. Reaction R00943.

Further reactions
Cobalt-sirohydrochlorin => Cobalt-factor III. Cobalt-sirohydrochlorin + S-Adenosyl-L-methionine <=> Cobalt-factor III + S-Adenosyl-L-homocysteine (R05808, EC 2.1.1.151). Catalysed by precorrin-2/cobalt-factor-2 C20-methyltransferase: cobI.
Cobalt-factor III => Cobalt-precorrin 4. S-Adenosyl-L-methionine + Cobalt-factor III + Reduced acceptor <=> S-Adenosyl-L-homocysteine + Cobalt-precorrin 4 + Acceptor (R11580, EC 2.1.1.272). Catalysed by cobalt-precorrin 5A hydrolase / cobalt-factor III methyltransferase / precorrin-3B C17-methyltransferase: cobJ.
Cobalt-precorrin 4 => Cobalt-precorrin 5A. Cobalt-precorrin 4 + S-Adenosyl-L-methionine <=> Cobalt-precorrin 5A + S-Adenosyl-L-homocysteine (R05810, EC 2.1.1.271). Catalysed by precorrin-4/cobalt-precorrin-4 C11-methyltransferase: cobM.
Cobalt-precorrin 5A => Cobalt-precorrin 5B. Cobalt-precorrin 5A + H2O <=> Cobalt-precorrin 5B + Acetaldehyde (R07772, EC 3.7.1.12). Catalysed by cobalt-precorrin 5A hydrolase / cobalt-factor III methyltransferase / precorrin-3B C17-methyltransferase: cobJ.
Cobalt-dihydro-precorrin 6 => Cobalt-precorrin 7. Cobalt-dihydro-precorrin 6 + S-Adenosyl-L-methionine <=> Cobalt-precorrin 7 + S-Adenosyl-L-homocysteine + CO2 (R07774, EC 2.1.1.196). Catalysed by precorrin-6B C5,15-methyltransferase / cobalt-precorrin-6B C5,C15-methyltransferase: cbiE.
Cobalt-precorrin 7 => Cobalt-precorrin 8. Cobalt-precorrin 7 + S-Adenosyl-L-methionine <=> Cobalt-precorrin 8 + S-Adenosyl-L-homocysteine (R07775, EC 2.1.1.289). Catalysed by precorrin-6B C5,15-methyltransferase / cobalt-precorrin-6B C5,C15-methyltransferase: cbiE.
Cobyrinate => Cob(II)yrinate a,c diamide. Cobyrinate + 2 L-Glutamine + 2 ATP + 2 H2O <=> Cob(II)yrinate a,c diamide + 2 L-Glutamate + 2 ADP + 2 Orthophosphate (R05815, EC 6.3.5.11). Catalysed by cobyrinic acid a,c-diamide synthase: LUX29_21775.
GTP => 2,5-Diamino-6-(5-phospho-D-ribosylamino)pyrimidin-4(3H)-one. GTP + 4 H2O <=> Formate + 2,5-Diamino-6-(5-phospho-D-ribosylamino)pyrimidin-4(3H)-one + 2 Orthophosphate (R00425, EC 3.5.4.25). Catalysed by GTP cyclohydrolase II: ribA (LUX29_12080); 3,4-dihydroxy 2-butanone 4-phosphate synthase / GTP cyclohydrolase II: ribB (LUX29_09490).
2,5-Diamino-6-(5-phospho-D-ribosylamino)pyrimidin-4(3H)-one => 5-Amino-6-(5'-phosphoribosylamino)uracil. 2,5-Diamino-6-(5-phospho-D-ribosylamino)pyrimidin-4(3H)-one + H2O <=> 5-Amino-6-(5'-phosphoribosylamino)uracil + Ammonia (R03459, EC 3.5.4.26). Catalysed by diaminohydroxyphosphoribosylaminopyrimidine deaminase / 5-amino-6-(5-phosphoribosylamino)uracil reductase: ribD (LUX29_11690).
5-Amino-6-(5'-phosphoribosylamino)uracil => 5-Amino-6-(5'-phospho-D-ribitylamino)uracil. 5-Amino-6-(5'-phospho-D-ribitylamino)uracil + NADP+ <=> 5-Amino-6-(5'-phosphoribosylamino)uracil + NADPH + H+ (R03458, EC 1.1.1.193). Catalysed by diaminohydroxyphosphoribosylaminopyrimidine deaminase / 5-amino-6-(5-phosphoribosylamino)uracil reductase: ribD.
D-Ribulose 5-phosphate => L-3,4-Dihydroxybutan-2-one 4-phosphate. D-Ribulose 5-phosphate <=> L-3,4-Dihydroxybutan-2-one 4-phosphate + Formate (R07281, EC 4.1.99.12). Catalysed by 3,4-dihydroxy 2-butanone 4-phosphate synthase / GTP cyclohydrolase II: ribB.
Riboflavin => FMN. ATP + Riboflavin <=> ADP + FMN (R00549, EC 2.7.1.26). Catalysed by riboflavin kinase / FMN adenylyltransferase: LUX29_07605.
FMN => FAD. ATP + FMN <=> Diphosphate + FAD (R00161, EC 2.7.7.2). Catalysed by riboflavin kinase / FMN adenylyltransferase: LUX29_07605.
Aminoimidazole ribotide => 4-Amino-2-methyl-5-(phosphooxymethyl)pyrimidine. Aminoimidazole ribotide + S-Adenosyl-L-methionine <=> 4-Amino-2-methyl-5-(phosphooxymethyl)pyrimidine + 5'-Deoxyadenosine + L-Methionine + Formate + CO (R03472, EC 4.1.99.17). Catalysed by phosphomethylpyrimidine synthase: thiC (LUX29_10390).
4-Amino-2-methyl-5-(phosphooxymethyl)pyrimidine => 4-Amino-5-hydroxymethyl-2-methylpyrimidine diphosphate. ATP + 4-Amino-2-methyl-5-(phosphooxymethyl)pyrimidine <=> ADP + 4-Amino-5-hydroxymethyl-2-methylpyrimidine diphosphate (R04509, EC 2.7.4.7). Catalysed by hydroxymethylpyrimidine/phosphomethylpyrimidine kinase: thiD (LUX29_01910).
Demethylmenaquinol => Menaquinol. Demethylmenaquinol + S-Adenosyl-L-methionine <=> Menaquinol + S-Adenosyl-L-homocysteine (R09736, EC 2.1.1.163). Catalysed by demethylmenaquinone methyltransferase / 2-methoxy-6-polyprenyl-1,4-benzoquinol methylase: ubiE (LUX29_22175).
4-Hydroxybenzoate + all-trans-Polyprenyl diphosphate => 4-Hydroxy-3-polyprenylbenzoate. all-trans-Polyprenyl diphosphate + 4-Hydroxybenzoate <=> 4-Hydroxy-3-polyprenylbenzoate + Diphosphate (R05000, EC 2.5.1.39). Catalysed by 4-hydroxybenzoate polyprenyltransferase: ubiA (LUX29_09220).
2-Polyprenyl-6-hydroxyphenol => 2-Polyprenyl-6-methoxyphenol. 2-Polyprenyl-6-hydroxyphenol + S-Adenosyl-L-methionine <=> 2-Polyprenyl-6-methoxyphenol + S-Adenosyl-L-homocysteine (R08769, EC 2.1.1.222). Catalysed by 2-polyprenyl-6-hydroxyphenyl methylase / 3-demethylubiquinone-9 3-methyltransferase: ubiG (LUX29_20345).
2-Methoxy-6-all-trans-polyprenyl-1,4-benzoquinol => 5-Methoxy-2-methyl-3-(all-trans-polyprenyl)benzene-1,4-diol. S-Adenosyl-L-methionine + 2-Methoxy-6-all-trans-polyprenyl-1,4-benzoquinol <=> S-Adenosyl-L-homocysteine + 5-Methoxy-2-methyl-3-(all-trans-polyprenyl)benzene-1,4-diol (R09737, EC 2.1.1.201). Catalysed by demethylmenaquinone methyltransferase / 2-methoxy-6-polyprenyl-1,4-benzoquinol methylase: ubiE.
3-Demethylubiquinol => Ubiquinol. S-Adenosyl-L-methionine + 3-Demethylubiquinol <=> S-Adenosyl-L-homocysteine + Ubiquinol (R12657, EC 2.1.1.64). Catalysed by 2-polyprenyl-6-hydroxyphenyl methylase / 3-demethylubiquinone-9 3-methyltransferase: ubiG.
Coproporphyrin III => Fe-coproporphyrin III. Fe-coproporphyrin III + 2 H+ <=> Coproporphyrin III + Fe2+ (R11329, EC 4.99.1.9). Catalysed by protoporphyrin/coproporphyrin ferrochelatase: hemH.
Quinolinate => Nicotinate D-ribonucleotide. Nicotinate D-ribonucleotide + Diphosphate + CO2 <=> Quinolinate + 5-Phospho-alpha-D-ribose 1-diphosphate (R03348, EC 2.4.2.19). Catalysed by nicotinate-nucleotide pyrophosphorylase (carboxylating): nadC (LUX29_19390).
6-(Hydroxymethyl)-7,8-dihydropterin => Dihydropteroate. 6-(Hydroxymethyl)-7,8-dihydropterin + 4-Aminobenzoate <=> Dihydropteroate + H2O (R03066, EC 2.5.1.15). Catalysed by dihydropteroate synthase: folP (LUX29_10760).
6-Hydroxymethyl-7,8-dihydropterin diphosphate => Dihydropteroate. 6-Hydroxymethyl-7,8-dihydropterin diphosphate + 4-Aminobenzoate <=> Diphosphate + Dihydropteroate (R03067, EC 2.5.1.15). Catalysed by dihydropteroate synthase: folP.
D-Glucose 1-phosphate => UDP-glucose. UTP + D-Glucose 1-phosphate <=> Diphosphate + UDP-glucose (R00289, EC 2.7.7.9). Catalysed by UTP--glucose-1-phosphate uridylyltransferase: galU (LUX29_08805).
Pyridoxine phosphate => Pyridoxal phosphate. Pyridoxine phosphate + Oxygen <=> Hydrogen peroxide + Pyridoxal phosphate (R00278, EC 1.4.3.5). Catalysed by pyridoxamine 5'-phosphate oxidase: pdxH (LUX29_09315).
3-Methyl-2-oxobutanoic acid => 2-Dehydropantoate. 5,10-Methylenetetrahydrofolate + 3-Methyl-2-oxobutanoic acid + H2O <=> Tetrahydrofolate + 2-Dehydropantoate (R01226, EC 2.1.2.11). Catalysed by 3-methyl-2-oxobutanoate hydroxymethyltransferase: panB (LUX29_03540).
Thiamine => Thiamin diphosphate. ATP + Thiamine <=> AMP + Thiamin diphosphate (R00619, EC 2.7.6.2). Catalysed by thiamine pyrophosphokinase: LUX29_20400.
L-Glutamine => Carbamoyl phosphate. 2 ATP + L-Glutamine + HCO3- + H2O <=> 2 ADP + Orthophosphate + L-Glutamate + Carbamoyl phosphate (R00575, EC 6.3.5.5). Catalysed by carbamoyl-phosphate synthase large subunit: carB (LUX29_05955); carbamoyl-phosphate synthase small subunit: carA (LUX29_05960).
N-Carbamoyl-L-aspartate => (S)-Dihydroorotate. (S)-Dihydroorotate + H2O <=> N-Carbamoyl-L-aspartate (R01993, EC 3.5.2.3). Catalysed by dihydroorotase: allB (LUX29_03245).
Orotate + 5-Phospho-alpha-D-ribose 1-diphosphate => Orotidine 5'-phosphate. Orotidine 5'-phosphate + Diphosphate <=> Orotate + 5-Phospho-alpha-D-ribose 1-diphosphate (R01870, EC 2.4.2.10). Catalysed by orotate phosphoribosyltransferase: pyrE (LUX29_17590).
Orotidine 5'-phosphate => UMP. Orotidine 5'-phosphate <=> UMP + CO2 (R00965, EC 4.1.1.23). Catalysed by orotidine-5'-phosphate decarboxylase: pyrF (LUX29_02080).
Iminoaspartate => Quinolinate. Quinolinate + 2 H2O + Orthophosphate <=> Iminoaspartate + Glycerone phosphate (R04292, EC 2.5.1.72). Catalysed by quinolinate synthase: nadA (LUX29_19400).
L-Valine <=> 3-Methyl-2-oxobutanoic acid. L-Valine + 2-Oxoglutarate <=> 3-Methyl-2-oxobutanoic acid + L-Glutamate (R01214, EC 2.6.1.42). Catalysed by branched-chain amino acid aminotransferase: LUX29_08360.
GTP => (8S)-3',8-Cyclo-7,8-dihydroguanosine 5'-triphosphate. GTP + S-Adenosyl-L-methionine + Reduced acceptor <=> (8S)-3',8-Cyclo-7,8-dihydroguanosine 5'-triphosphate + 5'-Deoxyadenosine + L-Methionine + Acceptor (R09394, EC 4.1.99.22). Catalysed by GTP 3',8-cyclase: moaA (LUX29_15630).
(8S)-3',8-Cyclo-7,8-dihydroguanosine 5'-triphosphate => Precursor Z. (8S)-3',8-Cyclo-7,8-dihydroguanosine 5'-triphosphate + H2O <=> Precursor Z + Diphosphate (R11372, EC 4.6.1.17). Catalysed by cyclic pyranopterin monophosphate synthase: moaC (LUX29_14935).
Molybdopterin => Adenylated molybdopterin. ATP + Molybdopterin <=> Diphosphate + Adenylated molybdopterin (R09726, EC 2.7.7.75). Catalysed by molybdopterin adenylyltransferase: moaB (LUX29_09120).
gamma-L-Glutamyl-L-cysteine => Glutathione. ATP + gamma-L-Glutamyl-L-cysteine + Glycine <=> ADP + Orthophosphate + Glutathione (R00497, EC 6.3.2.3). Catalysed by glutathione synthase: gshB (LUX29_21915).
Chorismate => 4-Amino-4-deoxychorismate. Chorismate + L-Glutamine <=> 4-Amino-4-deoxychorismate + L-Glutamate (R01716, EC 2.6.1.85). Catalysed by para-aminobenzoate synthetase component I: pabB (LUX29_21705).
Phylloquinone => Phylloquinol. Phylloquinone + NADH + H+ <=> Phylloquinol + NAD+ (R03816, EC 1.6.5.2). Catalysed by NAD(P)H dehydrogenase (quinone): wrbA (LUX29_12440), wrbA (LUX29_21285).
GTP => 7,8-Dihydroneopterin 3'-triphosphate. GTP + H2O <=> 7,8-Dihydroneopterin 3'-triphosphate + Formate (R00424, EC 3.5.4.16). Catalysed by GTP cyclohydrolase IA: folE (LUX29_16345).
7,8-Dihydroneopterin 3'-triphosphate => 6-Pyruvoyltetrahydropterin. 7,8-Dihydroneopterin 3'-triphosphate <=> 6-Pyruvoyltetrahydropterin + Triphosphate (R04286, EC 4.2.3.12). Catalysed by 6-pyruvoyltetrahydropterin/6-carboxytetrahydropterin synthase: queD (LUX29_10275).
Menaquinone => Menaquinol. Menaquinone + H+ + NADH <=> Menaquinol + NAD+ (R02964, EC 1.6.5.2). Catalysed by NAD(P)H dehydrogenase (quinone): wrbA.
UDP-glucuronate <=> UDP-D-galacturonate (R01385, EC 5.1.3.6). Catalysed by UDP-glucuronate 4-epimerase: LUX29_14355.
4-Amino-5-hydroxymethyl-2-methylpyrimidine => 4-Amino-2-methyl-5-(phosphooxymethyl)pyrimidine. ATP + 4-Amino-5-hydroxymethyl-2-methylpyrimidine <=> ADP + 4-Amino-2-methyl-5-(phosphooxymethyl)pyrimidine (R03471, EC 2.7.1.49). Catalysed by hydroxymethylpyrimidine/phosphomethylpyrimidine kinase: thiD.
Enzyme N6-(dihydrolipoyl)lysine <=> Enzyme N6-(lipoyl)lysine. Enzyme N6-(dihydrolipoyl)lysine + NAD+ <=> Enzyme N6-(lipoyl)lysine + NADH + H+ (R07618, EC 1.8.1.4). Catalysed by dihydrolipoyl dehydrogenase: lpdA (LUX29_02860), lpdA (LUX29_14865).
Pyridoxal <=> Pyridoxal phosphate. ATP + Pyridoxal <=> ADP + Pyridoxal phosphate (R00174, EC 2.7.1.35). Catalysed by pyridoxine kinase: pdxY (LUX29_02805).
L-Methionine => S-Adenosyl-L-methionine. Orthophosphate + Diphosphate + S-Adenosyl-L-methionine <=> ATP + L-Methionine + H2O (R00177, EC 2.5.1.6). Catalysed by S-adenosylmethionine synthetase: metK (LUX29_06245).
Nicotinate => Nicotinate D-ribonucleotide. Nicotinate D-ribonucleotide + Diphosphate + ADP + Orthophosphate <=> Nicotinate + 5-Phospho-alpha-D-ribose 1-diphosphate + ATP + H2O + H+ (R01724, EC 6.3.4.21). Catalysed by nicotinate phosphoribosyltransferase: pncB (LUX29_06375).
Cob(I)alamin => Cobamide coenzyme. ATP + Cob(I)alamin <=> Triphosphate + Cobamide coenzyme (R01492, EC 2.5.1.17). Catalysed by cob(I)alamin adenosyltransferase: cobO.
Pyridoxine <=> Pyridoxine phosphate. ATP + Pyridoxine <=> ADP + Pyridoxine phosphate (R01909, EC 2.7.1.35). Catalysed by pyridoxine kinase: pdxY.

Other genes on the map
folK (LUX29_10765): 2-amino-4-hydroxy-6-hydroxymethyldihydropteridine diphosphokinase [K00950; EC 2.7.6.3]

This pathway is Biosynthesis of cofactors - Aureimonas altamirensis.
KEGG pathway aalm01240
Class: Pathway map

Modules complete in this genome
Adenine ribonucleotide biosynthesis, IMP => ADP,ATP (M00049)
Coenzyme A biosynthesis, pantothenate => CoA (M00120)
Lipoic acid biosynthesis, plants and bacteria, octanoyl-ACP => dihydrolipoyl-E2/H (M00881)
